Alanine and aspartate metabolism in Bifidobacterium longum longum JDM301
Subsystem of AGORA2 Bifidobacterium longum longum JDM301, a genome-scale metabolic model of Bifidobacterium longum longum JDM301, version 2.01. It holds 7 reactions and 12 genes.

1. Alanine Racemase, EC 5.1.1.1
   L-alanine <-> D-alanine  (cytosol)
   Genes: 759350.3.542.peg
   Rhea 20252; KEGG R00401; MetaNetX MNXR95693

2. D-alanine--D-alanine ligase (EC 6.3.2.4)
   2 D-alanine + ATP -> ADP + D-Alanyl-D-alanine + H+ + phosphate  (cytosol)
   Genes: 759350.9.peg.302
   MetaNetX MNXR614

3. Argininosuccinate Synthase, EC 6.3.4.5
   L-aspartate + ATP + L-citrulline -> AMP + N(omega)-(L-Arginino)succinate + H+ + Diphosphate  (cytosol)
   Genes: 759350.3.640_23.peg
   Rhea 10935; KEGG R01954; MetaNetX MNXR95949

4. Argininosuccinate Lyase, EC 4.3.2.1
   N(omega)-(L-Arginino)succinate <-> L-arginine + Fumarate  (cytosol)
   Genes: 759350.3.1477_25.peg or 759350.3.641_26.peg
   Rhea 24023; KEGG R01086; MetaNetX MNXR95948

5. Asparagine Synthase (Glutamine-Hydrolysing), EC 6.3.5.4
   L-aspartate + ATP + L-glutamine + H2O -> AMP + L-asparagine + L-glutamate + H+ + Diphosphate  (cytosol)
   Rhea 12231; KEGG R00578; MetaNetX MNXR96059

6. Aspartate Transaminase, EC 2.6.1.1
   2-Oxoglutarate + L-aspartate <-> L-glutamate + Oxaloacetate  (cytosol)
   Genes: 759350.3.12.peg or 759350.3.1544.peg or 759350.3.1796.peg or 759350.3.955.peg
   Rhea 21827; KEGG R00355; MetaNetX MNXR96079

7. L-aspartase, EC 4.3.1.1
   L-aspartate -> Fumarate + Ammonium  (cytosol)
   Genes: (759350.9.peg.155 and 759350.9.peg.156) or 759350.9.peg.309
   Rhea 16604; KEGG R00490; MetaNetX MNXR96099

Genes: 759350.9.peg.302, 759350.3.542.peg, 759350.3.1477_25.peg, 759350.3.641_26.peg, 759350.3.640_23.peg, 759350.9.peg.155, 759350.9.peg.156, 759350.9.peg.309, 759350.3.12.peg, 759350.3.1544.peg, 759350.3.1796.peg, 759350.3.955.peg